# Metabolic pathways - Pigmentiphaga sp. H8 (part 1 of 9)
KEGG pathway pig01100
Organism: Pigmentiphaga sp. H8 (Prokaryotes > Bacteria > Betaproteobacteria > Pigmentiphaga)
The steps and any description are KEGG's general ones. This genome's genes are matched to them by orthology.
Class: Pathway map

## Fatty acid biosynthesis, elongation (module M00083, complete in this genome)
1) Acetyl-[acyl-carrier protein] + Malonyl-[acyl-carrier protein] <=> Acetoacetyl-[acp]. Acetyl-[acyl-carrier protein] + Malonyl-[acyl-carrier protein] <=> Acetoacetyl-[acp] + CO2 + Acyl-carrier protein (R04355, EC 2.3.1.179). Catalysed by 3-oxoacyl-[acyl-carrier-protein] synthase II: fabF (EGT29_15850).
2) Acetoacetyl-[acp] <=> (3R)-3-Hydroxybutanoyl-[acyl-carrier protein]. (3R)-3-Hydroxybutanoyl-[acyl-carrier protein] + NADP+ <=> Acetoacetyl-[acp] + NADPH + H+ (R04533, EC 1.1.1.100). Catalysed by 3-oxoacyl-[acyl-carrier protein] reductase: EGT29_01775, EGT29_02165, EGT29_05205, EGT29_08890, EGT29_10440, EGT29_11320, fabG (EGT29_15860), EGT29_16475, EGT29_18225, EGT29_20080, EGT29_20860, EGT29_22060, EGT29_22635, EGT29_23730, EGT29_24120.
3) (3R)-3-Hydroxybutanoyl-[acyl-carrier protein] <=> But-2-enoyl-[acyl-carrier protein]. (3R)-3-Hydroxybutanoyl-[acyl-carrier protein] <=> But-2-enoyl-[acyl-carrier protein] + H2O (R04428, EC 4.2.1.59). Catalysed by 3-hydroxyacyl-[acyl-carrier protein] dehydratase / trans-2-decenoyl-[acyl-carrier protein] isomerase: fabA (EGT29_13265); 3-hydroxyacyl-[acyl-carrier-protein] dehydratase: fabZ (EGT29_14820).
4) But-2-enoyl-[acyl-carrier protein] <=> Butyryl-[acp]. Butyryl-[acp] + NAD+ <=> But-2-enoyl-[acyl-carrier protein] + NADH + H+ (R04429, EC 1.3.1.9). Catalysed by enoyl-[acyl-carrier protein] reductase I: fabI (EGT29_21665); enoyl-[acyl-carrier protein] reductase II: EGT29_08410. Alternatively: Butyryl-[acp] + NADP+ <=> But-2-enoyl-[acyl-carrier protein] + NADPH + H+ (R04430, EC 1.3.1.10). Catalysed by enoyl-[acyl-carrier protein] reductase I: fabI.
5) Butyryl-[acp] + Malonyl-[acyl-carrier protein] <=> 3-Oxohexanoyl-[acp]. Butyryl-[acp] + Malonyl-[acyl-carrier protein] <=> 3-Oxohexanoyl-[acp] + CO2 + Acyl-carrier protein (R04952, EC 2.3.1.179). Catalysed by 3-oxoacyl-[acyl-carrier-protein] synthase II: fabF.
6) 3-Oxohexanoyl-[acp] <=> (3R)-3-Hydroxyhexanoyl-[acyl-carrier protein]. (3R)-3-Hydroxyhexanoyl-[acyl-carrier protein] + NADP+ <=> 3-Oxohexanoyl-[acp] + NADPH + H+ (R04953, EC 1.1.1.100). Catalysed by 3-oxoacyl-[acyl-carrier protein] reductase: EGT29_01775, EGT29_02165, EGT29_05205, EGT29_08890, EGT29_10440, EGT29_11320, fabG, EGT29_16475, EGT29_18225, EGT29_20080, EGT29_20860, EGT29_22060, EGT29_22635, EGT29_23730, EGT29_24120.
7) (3R)-3-Hydroxyhexanoyl-[acyl-carrier protein] <=> trans-Hex-2-enoyl-[acp]. (3R)-3-Hydroxyhexanoyl-[acyl-carrier protein] <=> trans-Hex-2-enoyl-[acp] + H2O (R04954, EC 4.2.1.59). Catalysed by 3-hydroxyacyl-[acyl-carrier protein] dehydratase / trans-2-decenoyl-[acyl-carrier protein] isomerase: fabA; 3-hydroxyacyl-[acyl-carrier-protein] dehydratase: fabZ.
8) trans-Hex-2-enoyl-[acp] <=> Hexanoyl-[acp]. Hexanoyl-[acp] + NAD+ <=> trans-Hex-2-enoyl-[acp] + NADH + H+ (R04955, EC 1.3.1.9). Catalysed by enoyl-[acyl-carrier protein] reductase I: fabI; enoyl-[acyl-carrier protein] reductase II: EGT29_08410. Alternatively: Hexanoyl-[acp] + NADP+ <=> trans-Hex-2-enoyl-[acp] + NADPH + H+ (R04956, EC 1.3.1.10). Catalysed by enoyl-[acyl-carrier protein] reductase I: fabI.
9) Hexanoyl-[acp] + Malonyl-[acyl-carrier protein] <=> 3-Oxooctanoyl-[acp]. Hexanoyl-[acp] + Malonyl-[acyl-carrier protein] <=> 3-Oxooctanoyl-[acp] + CO2 + Acyl-carrier protein (R04957, EC 2.3.1.179). Catalysed by 3-oxoacyl-[acyl-carrier-protein] synthase II: fabF.
10) 3-Oxooctanoyl-[acp] <=> (3R)-3-Hydroxyoctanoyl-[acyl-carrier protein]. (3R)-3-Hydroxyoctanoyl-[acyl-carrier protein] + NADP+ <=> 3-Oxooctanoyl-[acp] + NADPH + H+ (R04536, EC 1.1.1.100). Catalysed by 3-oxoacyl-[acyl-carrier protein] reductase: EGT29_01775, EGT29_02165, EGT29_05205, EGT29_08890, EGT29_10440, EGT29_11320, fabG, EGT29_16475, EGT29_18225, EGT29_20080, EGT29_20860, EGT29_22060, EGT29_22635, EGT29_23730, EGT29_24120.
11) (3R)-3-Hydroxyoctanoyl-[acyl-carrier protein] <=> trans-Oct-2-enoyl-[acp]. (3R)-3-Hydroxyoctanoyl-[acyl-carrier protein] <=> trans-Oct-2-enoyl-[acp] + H2O (R04537, EC 4.2.1.59). Catalysed by 3-hydroxyacyl-[acyl-carrier protein] dehydratase / trans-2-decenoyl-[acyl-carrier protein] isomerase: fabA; 3-hydroxyacyl-[acyl-carrier-protein] dehydratase: fabZ.
12) trans-Oct-2-enoyl-[acp] <=> Octanoyl-[acp]. Octanoyl-[acp] + NAD+ <=> trans-Oct-2-enoyl-[acp] + NADH + H+ (R04958, EC 1.3.1.9). Catalysed by enoyl-[acyl-carrier protein] reductase I: fabI; enoyl-[acyl-carrier protein] reductase II: EGT29_08410. Alternatively: Octanoyl-[acp] + NADP+ <=> trans-Oct-2-enoyl-[acp] + NADPH + H+ (R04959, EC 1.3.1.10). Catalysed by enoyl-[acyl-carrier protein] reductase I: fabI.
13) Octanoyl-[acp] + Malonyl-[acyl-carrier protein] <=> 3-Oxodecanoyl-[acp]. Octanoyl-[acp] + Malonyl-[acyl-carrier protein] <=> 3-Oxodecanoyl-[acp] + CO2 + Acyl-carrier protein (R04960, EC 2.3.1.179). Catalysed by 3-oxoacyl-[acyl-carrier-protein] synthase II: fabF.
14) 3-Oxodecanoyl-[acp] <=> (3R)-3-Hydroxydecanoyl-[acyl-carrier protein]. (3R)-3-Hydroxydecanoyl-[acyl-carrier protein] + NADP+ <=> 3-Oxodecanoyl-[acp] + NADPH (R04534, EC 1.1.1.100). Catalysed by 3-oxoacyl-[acyl-carrier protein] reductase: EGT29_01775, EGT29_02165, EGT29_05205, EGT29_08890, EGT29_10440, EGT29_11320, fabG, EGT29_16475, EGT29_18225, EGT29_20080, EGT29_20860, EGT29_22060, EGT29_22635, EGT29_23730, EGT29_24120.
15) (3R)-3-Hydroxydecanoyl-[acyl-carrier protein] <=> trans-Dec-2-enoyl-[acp]. (3R)-3-Hydroxydecanoyl-[acyl-carrier protein] <=> trans-Dec-2-enoyl-[acp] + H2O (R04535, EC 4.2.1.59). Catalysed by 3-hydroxyacyl-[acyl-carrier protein] dehydratase / trans-2-decenoyl-[acyl-carrier protein] isomerase: fabA; 3-hydroxyacyl-[acyl-carrier-protein] dehydratase: fabZ.
16) trans-Dec-2-enoyl-[acp] <=> Decanoyl-[acp]. Decanoyl-[acp] + NAD+ <=> trans-Dec-2-enoyl-[acp] + NADH + H+ (R04961, EC 1.3.1.9). Catalysed by enoyl-[acyl-carrier protein] reductase I: fabI; enoyl-[acyl-carrier protein] reductase II: EGT29_08410. Alternatively: Decanoyl-[acp] + NADP+ <=> trans-Dec-2-enoyl-[acp] + NADPH + H+ (R04962, EC 1.3.1.10). Catalysed by enoyl-[acyl-carrier protein] reductase I: fabI.
17) Decanoyl-[acp] + Malonyl-[acyl-carrier protein] <=> 3-Oxododecanoyl-[acp]. Decanoyl-[acp] + Malonyl-[acyl-carrier protein] <=> 3-Oxododecanoyl-[acp] + CO2 + Acyl-carrier protein (R04963, EC 2.3.1.179). Catalysed by 3-oxoacyl-[acyl-carrier-protein] synthase II: fabF.
18) 3-Oxododecanoyl-[acp] <=> (3R)-3-Hydroxydodecanoyl-[acyl-carrier protein]. (3R)-3-Hydroxydodecanoyl-[acyl-carrier protein] + NADP+ <=> 3-Oxododecanoyl-[acp] + NADPH + H+ (R04964, EC 1.1.1.100). Catalysed by 3-oxoacyl-[acyl-carrier protein] reductase: EGT29_01775, EGT29_02165, EGT29_05205, EGT29_08890, EGT29_10440, EGT29_11320, fabG, EGT29_16475, EGT29_18225, EGT29_20080, EGT29_20860, EGT29_22060, EGT29_22635, EGT29_23730, EGT29_24120.
19) (3R)-3-Hydroxydodecanoyl-[acyl-carrier protein] <=> trans-Dodec-2-enoyl-[acp]. (3R)-3-Hydroxydodecanoyl-[acyl-carrier protein] <=> trans-Dodec-2-enoyl-[acp] + H2O (R04965, EC 4.2.1.59). Catalysed by 3-hydroxyacyl-[acyl-carrier protein] dehydratase / trans-2-decenoyl-[acyl-carrier protein] isomerase: fabA; 3-hydroxyacyl-[acyl-carrier-protein] dehydratase: fabZ.
20) trans-Dodec-2-enoyl-[acp] <=> Dodecanoyl-[acyl-carrier protein]. Dodecanoyl-[acyl-carrier protein] + NAD+ <=> trans-Dodec-2-enoyl-[acp] + NADH + H+ (R04724, EC 1.3.1.9). Catalysed by enoyl-[acyl-carrier protein] reductase I: fabI; enoyl-[acyl-carrier protein] reductase II: EGT29_08410. Alternatively: Dodecanoyl-[acyl-carrier protein] + NADP+ <=> trans-Dodec-2-enoyl-[acp] + NADPH + H+ (R04725, EC 1.3.1.10). Catalysed by enoyl-[acyl-carrier protein] reductase I: fabI.
21) Dodecanoyl-[acyl-carrier protein] + Malonyl-[acyl-carrier protein] <=> 3-Oxotetradecanoyl-[acp]. Dodecanoyl-[acyl-carrier protein] + Malonyl-[acyl-carrier protein] <=> 3-Oxotetradecanoyl-[acp] + CO2 + Acyl-carrier protein (R04726, EC 2.3.1.179). Catalysed by 3-oxoacyl-[acyl-carrier-protein] synthase II: fabF.
22) 3-Oxotetradecanoyl-[acp] <=> (3R)-3-Hydroxytetradecanoyl-[acyl-carrier protein]. (3R)-3-Hydroxytetradecanoyl-[acyl-carrier protein] + NADP+ <=> 3-Oxotetradecanoyl-[acp] + NADPH + H+ (R04566, EC 1.1.1.100). Catalysed by 3-oxoacyl-[acyl-carrier protein] reductase: EGT29_01775, EGT29_02165, EGT29_05205, EGT29_08890, EGT29_10440, EGT29_11320, fabG, EGT29_16475, EGT29_18225, EGT29_20080, EGT29_20860, EGT29_22060, EGT29_22635, EGT29_23730, EGT29_24120.
23) (3R)-3-Hydroxytetradecanoyl-[acyl-carrier protein] <=> trans-Tetradec-2-enoyl-[acp]. (3R)-3-Hydroxytetradecanoyl-[acyl-carrier protein] <=> trans-Tetradec-2-enoyl-[acp] + H2O (R04568, EC 4.2.1.59). Catalysed by 3-hydroxyacyl-[acyl-carrier protein] dehydratase / trans-2-decenoyl-[acyl-carrier protein] isomerase: fabA; 3-hydroxyacyl-[acyl-carrier-protein] dehydratase: fabZ.
24) trans-Tetradec-2-enoyl-[acp] <=> Tetradecanoyl-[acp]. Tetradecanoyl-[acp] + NAD+ <=> trans-Tetradec-2-enoyl-[acp] + NADH + H+ (R04966, EC 1.3.1.9). Catalysed by enoyl-[acyl-carrier protein] reductase I: fabI; enoyl-[acyl-carrier protein] reductase II: EGT29_08410. Alternatively: Tetradecanoyl-[acp] + NADP+ <=> trans-Tetradec-2-enoyl-[acp] + NADPH + H+ (R04967, EC 1.3.1.10). Catalysed by enoyl-[acyl-carrier protein] reductase I: fabI.
25) Tetradecanoyl-[acp] + Malonyl-[acyl-carrier protein] <=> 3-Oxohexadecanoyl-[acp]. Tetradecanoyl-[acp] + Malonyl-[acyl-carrier protein] <=> 3-Oxohexadecanoyl-[acp] + CO2 + Acyl-carrier protein (R04968, EC 2.3.1.179). Catalysed by 3-oxoacyl-[acyl-carrier-protein] synthase II: fabF.
26) 3-Oxohexadecanoyl-[acp] <=> (3R)-3-Hydroxypalmitoyl-[acyl-carrier protein]. (3R)-3-Hydroxypalmitoyl-[acyl-carrier protein] + NADP+ <=> 3-Oxohexadecanoyl-[acp] + NADPH + H+ (R04543, EC 1.1.1.100). Catalysed by 3-oxoacyl-[acyl-carrier protein] reductase: EGT29_01775, EGT29_02165, EGT29_05205, EGT29_08890, EGT29_10440, EGT29_11320, fabG, EGT29_16475, EGT29_18225, EGT29_20080, EGT29_20860, EGT29_22060, EGT29_22635, EGT29_23730, EGT29_24120.
27) (3R)-3-Hydroxypalmitoyl-[acyl-carrier protein] <=> trans-Hexadec-2-enoyl-[acp]. (3R)-3-Hydroxypalmitoyl-[acyl-carrier protein] <=> trans-Hexadec-2-enoyl-[acp] + H2O (R04544, EC 4.2.1.59). Catalysed by 3-hydroxyacyl-[acyl-carrier protein] dehydratase / trans-2-decenoyl-[acyl-carrier protein] isomerase: fabA; 3-hydroxyacyl-[acyl-carrier-protein] dehydratase: fabZ.
28) trans-Hexadec-2-enoyl-[acp] <=> Hexadecanoyl-[acp]. Hexadecanoyl-[acp] + NAD+ <=> trans-Hexadec-2-enoyl-[acp] + NADH + H+ (R04969, EC 1.3.1.9). Catalysed by enoyl-[acyl-carrier protein] reductase I: fabI; enoyl-[acyl-carrier protein] reductase II: EGT29_08410. Alternatively: Hexadecanoyl-[acp] + NADP+ <=> trans-Hexadec-2-enoyl-[acp] + NADPH + H+ (R04970, EC 1.3.1.10). Catalysed by enoyl-[acyl-carrier protein] reductase I: fabI.

## beta-Oxidation (module M00087, complete in this genome)
1) Palmitoyl-CoA <=> trans-Hexadec-2-enoyl-CoA. Palmitoyl-CoA + FAD <=> trans-Hexadec-2-enoyl-CoA + FADH2 (R01279, EC 1.3.8.7, 1.3.99.-). Catalysed by acyl-CoA dehydrogenase: EGT29_18070; acyl-CoA dehydrogenase: EGT29_07165.
2) trans-Hexadec-2-enoyl-CoA <=> (S)-3-Hydroxyhexadecanoyl-CoA. (S)-3-Hydroxyhexadecanoyl-CoA <=> trans-Hexadec-2-enoyl-CoA + H2O (R04738, EC 4.2.1.17). Catalysed by enoyl-CoA hydratase: EGT29_00410, EGT29_23505.
3) (S)-3-Hydroxyhexadecanoyl-CoA <=> 3-Oxopalmitoyl-CoA. (S)-3-Hydroxyhexadecanoyl-CoA + NAD+ <=> 3-Oxopalmitoyl-CoA + NADH + H+ (R04737, EC 1.1.1.35). Catalysed by 3-hydroxyacyl-CoA dehydrogenase: EGT29_04260, EGT29_10455, EGT29_25570.
4) 3-Oxopalmitoyl-CoA <=> Tetradecanoyl-CoA + Acetyl-CoA. Tetradecanoyl-CoA + Acetyl-CoA <=> CoA + 3-Oxopalmitoyl-CoA (R03991, EC 2.3.1.16). Catalysed by acetyl-CoA acyltransferase: EGT29_04265.
5) Tetradecanoyl-CoA <=> trans-Tetradec-2-enoyl-CoA. Tetradecanoyl-CoA + FAD <=> trans-Tetradec-2-enoyl-CoA + FADH2 (R03990, EC 1.3.8.7, 1.3.99.-). Catalysed by acyl-CoA dehydrogenase: EGT29_18070; acyl-CoA dehydrogenase: EGT29_07165.
6) trans-Tetradec-2-enoyl-CoA <=> (S)-3-Hydroxytetradecanoyl-CoA. (S)-3-Hydroxytetradecanoyl-CoA <=> trans-Tetradec-2-enoyl-CoA + H2O (R04740, EC 4.2.1.17). Catalysed by enoyl-CoA hydratase: EGT29_00410, EGT29_23505.
7) (S)-3-Hydroxytetradecanoyl-CoA <=> 3-Oxotetradecanoyl-CoA. (S)-3-Hydroxytetradecanoyl-CoA + NAD+ <=> 3-Oxotetradecanoyl-CoA + NADH (R04739, EC 1.1.1.35). Catalysed by 3-hydroxyacyl-CoA dehydrogenase: EGT29_04260, EGT29_10455, EGT29_25570.
8) 3-Oxotetradecanoyl-CoA <=> Lauroyl-CoA + Acetyl-CoA. Lauroyl-CoA + Acetyl-CoA <=> CoA + 3-Oxotetradecanoyl-CoA (R03858, EC 2.3.1.16). Catalysed by acetyl-CoA acyltransferase: EGT29_04265.
9) Lauroyl-CoA <=> 2-trans-Dodecenoyl-CoA. Lauroyl-CoA + FAD <=> 2-trans-Dodecenoyl-CoA + FADH2 (R03857, EC 1.3.8.7, 1.3.99.-). Catalysed by acyl-CoA dehydrogenase: EGT29_18070; acyl-CoA dehydrogenase: EGT29_07165.
10) 2-trans-Dodecenoyl-CoA <=> (S)-3-Hydroxydodecanoyl-CoA. (S)-3-Hydroxydodecanoyl-CoA <=> 2-trans-Dodecenoyl-CoA + H2O (R04170, EC 4.2.1.17). Catalysed by enoyl-CoA hydratase: EGT29_00410, EGT29_23505.
11) (S)-3-Hydroxydodecanoyl-CoA <=> 3-Oxododecanoyl-CoA. (S)-3-Hydroxydodecanoyl-CoA + NAD+ <=> 3-Oxododecanoyl-CoA + NADH + H+ (R04741, EC 1.1.1.35). Catalysed by 3-hydroxyacyl-CoA dehydrogenase: EGT29_04260, EGT29_10455, EGT29_25570.
12) 3-Oxododecanoyl-CoA <=> Decanoyl-CoA + Acetyl-CoA. Decanoyl-CoA + Acetyl-CoA <=> CoA + 3-Oxododecanoyl-CoA (R04742, EC 2.3.1.16). Catalysed by acetyl-CoA acyltransferase: EGT29_04265.
13) Decanoyl-CoA <=> trans-Dec-2-enoyl-CoA. Decanoyl-CoA + FAD <=> trans-Dec-2-enoyl-CoA + FADH2 (R04754, EC 1.3.8.7, 1.3.99.-). Catalysed by acyl-CoA dehydrogenase: EGT29_18070; acyl-CoA dehydrogenase: EGT29_07165.
14) trans-Dec-2-enoyl-CoA <=> (S)-Hydroxydecanoyl-CoA. (S)-Hydroxydecanoyl-CoA <=> trans-Dec-2-enoyl-CoA + H2O (R04744, EC 4.2.1.17). Catalysed by enoyl-CoA hydratase: EGT29_00410, EGT29_23505.
15) (S)-Hydroxydecanoyl-CoA <=> 3-Oxodecanoyl-CoA. (S)-Hydroxydecanoyl-CoA + NAD+ <=> 3-Oxodecanoyl-CoA + NADH + H+ (R04743, EC 1.1.1.35). Catalysed by 3-hydroxyacyl-CoA dehydrogenase: EGT29_04260, EGT29_10455, EGT29_25570.
16) 3-Oxodecanoyl-CoA <=> Octanoyl-CoA + Acetyl-CoA. Octanoyl-CoA + Acetyl-CoA <=> CoA + 3-Oxodecanoyl-CoA (R03778, EC 2.3.1.16). Catalysed by acetyl-CoA acyltransferase: EGT29_04265.
17) Octanoyl-CoA <=> trans-Oct-2-enoyl-CoA. Octanoyl-CoA + FAD <=> trans-Oct-2-enoyl-CoA + FADH2 (R03777, EC 1.3.8.7, 1.3.99.-). Catalysed by acyl-CoA dehydrogenase: EGT29_18070; acyl-CoA dehydrogenase: EGT29_07165.
18) trans-Oct-2-enoyl-CoA <=> (S)-3-Hydroxyoctanoyl-CoA. (S)-3-Hydroxyoctanoyl-CoA <=> trans-Oct-2-enoyl-CoA + H2O (R04746, EC 4.2.1.17). Catalysed by enoyl-CoA hydratase: EGT29_00410, EGT29_23505.
19) (S)-3-Hydroxyoctanoyl-CoA <=> 3-Oxooctanoyl-CoA. (S)-3-Hydroxyoctanoyl-CoA + NAD+ <=> 3-Oxooctanoyl-CoA + NADH + H+ (R04745, EC 1.1.1.35). Catalysed by 3-hydroxyacyl-CoA dehydrogenase: EGT29_04260, EGT29_10455, EGT29_25570.
20) 3-Oxooctanoyl-CoA <=> Hexanoyl-CoA + Acetyl-CoA. Hexanoyl-CoA + Acetyl-CoA <=> CoA + 3-Oxooctanoyl-CoA (R04747, EC 2.3.1.16). Catalysed by acetyl-CoA acyltransferase: EGT29_04265.
21) Hexanoyl-CoA <=> trans-Hex-2-enoyl-CoA. Hexanoyl-CoA + FAD <=> trans-Hex-2-enoyl-CoA + FADH2 (R04751, EC 1.3.8.7, 1.3.99.-). Catalysed by acyl-CoA dehydrogenase: EGT29_18070; acyl-CoA dehydrogenase: EGT29_07165.
22) trans-Hex-2-enoyl-CoA <=> (S)-Hydroxyhexanoyl-CoA. (S)-Hydroxyhexanoyl-CoA <=> trans-Hex-2-enoyl-CoA + H2O (R04749, EC 4.2.1.17). Catalysed by enoyl-CoA hydratase: EGT29_00410, EGT29_23505.
23) (S)-Hydroxyhexanoyl-CoA <=> 3-Oxohexanoyl-CoA. (S)-Hydroxyhexanoyl-CoA + NAD+ <=> 3-Oxohexanoyl-CoA + NADH + H+ (R04748, EC 1.1.1.35). Catalysed by 3-hydroxyacyl-CoA dehydrogenase: EGT29_04260, EGT29_10455, EGT29_25570.
24) 3-Oxohexanoyl-CoA <=> Butanoyl-CoA + Acetyl-CoA. Acetyl-CoA + Butanoyl-CoA <=> CoA + 3-Oxohexanoyl-CoA (R01177, EC 2.3.1.16, 2.3.1.9). Catalysed by acetyl-CoA C-acetyltransferase: EGT29_10460, EGT29_23410, EGT29_26200; acetyl-CoA acyltransferase: EGT29_04265.
25) Butanoyl-CoA <=> Crotonoyl-CoA. Butanoyl-CoA + FAD <=> FADH2 + Crotonoyl-CoA (R01175, EC 1.3.8.7, 1.3.99.-). Catalysed by acyl-CoA dehydrogenase: EGT29_18070; acyl-CoA dehydrogenase: EGT29_07165.
26) Crotonoyl-CoA <=> (S)-3-Hydroxybutanoyl-CoA. (S)-3-Hydroxybutanoyl-CoA <=> Crotonoyl-CoA + H2O (R03026, EC 4.2.1.150, 4.2.1.17). Catalysed by enoyl-CoA hydratase: EGT29_00410, EGT29_23505; short-chain-enoyl-CoA hydratase: EGT29_08365, EGT29_26335, EGT29_26695.
27) (S)-3-Hydroxybutanoyl-CoA <=> Acetoacetyl-CoA. (S)-3-Hydroxybutanoyl-CoA + NAD+ <=> Acetoacetyl-CoA + NADH + H+ (R01975, EC 1.1.1.35). Catalysed by 3-hydroxyacyl-CoA dehydrogenase: EGT29_04260, EGT29_10455, EGT29_25570.
28) Acetoacetyl-CoA <=> Acetyl-CoA. 2 Acetyl-CoA <=> CoA + Acetoacetyl-CoA (R00238, EC 2.3.1.16, 2.3.1.9). Catalysed by acetyl-CoA C-acetyltransferase: EGT29_10460, EGT29_23410, EGT29_26200; acetyl-CoA acyltransferase: EGT29_04265.

## Catechol meta-cleavage, catechol => acetyl-CoA / 4-methylcatechol => propanoyl-CoA (module M00569, complete in this genome)
1) Catechol <=> 2-Hydroxymuconate semialdehyde. Catechol + Oxygen <=> 2-Hydroxymuconate semialdehyde (R00816, EC 1.13.11.2). Catalysed by catechol 2,3-dioxygenase: EGT29_26520, EGT29_27000; catechol 2,3-dioxygenase: EGT29_07510, EGT29_26840.
2) 2-Hydroxymuconate semialdehyde <=> 2-Hydroxymuconate. 2-Hydroxymuconate semialdehyde + NAD+ + H2O <=> 2-Hydroxymuconate + NADH + H+ (R02762, EC 1.2.1.85). Catalysed by aminomuconate-semialdehyde/2-hydroxymuconate-6-semialdehyde dehydrogenase: EGT29_02070, EGT29_19220, EGT29_19355.
3) 2-Hydroxymuconate <=> gamma-Oxalocrotonate (R03966, EC 5.3.2.6). Catalysed by 4-oxalocrotonate tautomerase: EGT29_19350.
4) gamma-Oxalocrotonate <=> 2-Hydroxy-2,4-pentadienoate. gamma-Oxalocrotonate <=> 2-Hydroxy-2,4-pentadienoate + CO2 (R02602, EC 4.1.1.77). Catalysed by 2-oxo-3-hexenedioate decarboxylase: EGT29_19205.
  Alternative to steps 2-4: 2-Hydroxymuconate semialdehyde <=> 2-Hydroxy-2,4-pentadienoate. 2-Hydroxy-2,4-pentadienoate + Formate <=> 2-Hydroxymuconate semialdehyde + H2O (R02604, EC 3.7.1.9). Catalysed by 2-hydroxymuconate-semialdehyde hydrolase: EGT29_06680.
5) 2-Hydroxy-2,4-pentadienoate <=> 4-Hydroxy-2-oxopentanoate. 2-Hydroxy-2,4-pentadienoate + H2O <=> 4-Hydroxy-2-oxopentanoate (R02601, EC 4.2.1.80). Catalysed by 2-keto-4-pentenoate hydratase: EGT29_19210.
6) 4-Hydroxy-2-oxopentanoate <=> Pyruvate + Acetaldehyde. Acetaldehyde + Pyruvate <=> 4-Hydroxy-2-oxopentanoate (R00750, EC 4.1.3.39). Catalysed by 4-hydroxy 2-oxovalerate aldolase: dmpG (EGT29_26650).
7) Acetaldehyde <=> Acetyl-CoA. Acetaldehyde + CoA + NAD+ <=> Acetyl-CoA + NADH + H+ (R00228, EC 1.2.1.10). Catalysed by acetaldehyde dehydrogenase: EGT29_26655.
8) New starting compound: 4-Methylcatechol <=> 2-Hydroxy-5-methyl-cis,cis-muconic semialdehyde. 4-Methylcatechol + Oxygen <=> 2-Hydroxy-5-methyl-cis,cis-muconic semialdehyde (R05295, EC 1.13.11.2). Catalysed by catechol 2,3-dioxygenase: EGT29_26520, EGT29_27000; catechol 2,3-dioxygenase: EGT29_07510, EGT29_26840.
9) 2-Hydroxy-5-methyl-cis,cis-muconic semialdehyde <=> 2-Hydroxy-5-methyl-cis,cis-muconate. 2-Hydroxy-5-methyl-cis,cis-muconic semialdehyde + NAD+ + H2O <=> 2-Hydroxy-5-methyl-cis,cis-muconate + NADH + H+ (R05353, EC 1.2.1.85). Catalysed by aminomuconate-semialdehyde/2-hydroxymuconate-6-semialdehyde dehydrogenase: EGT29_02070, EGT29_19220, EGT29_19355.
10) 2-Hydroxy-5-methyl-cis,cis-muconate <=> 2-Oxo-5-methyl-cis-muconate (R05389, EC 5.3.2.6). Catalysed by 4-oxalocrotonate tautomerase: EGT29_19350.
11) 2-Oxo-5-methyl-cis-muconate <=> 2-Hydroxy-cis-hex-2,4-dienoate. 2-Oxo-5-methyl-cis-muconate <=> 2-Hydroxy-cis-hex-2,4-dienoate + CO2 (R05374, EC 4.1.1.77). Catalysed by 2-oxo-3-hexenedioate decarboxylase: EGT29_19205.
  Alternative to steps 9-11: 2-Hydroxy-5-methyl-cis,cis-muconic semialdehyde <=> 2-Hydroxy-cis-hex-2,4-dienoate. 2-Hydroxy-5-methyl-cis,cis-muconic semialdehyde + H2O <=> Formate + 2-Hydroxy-cis-hex-2,4-dienoate (R05865, EC 3.7.1.9). Catalysed by 2-hydroxymuconate-semialdehyde hydrolase: EGT29_06680.
12) 2-Hydroxy-cis-hex-2,4-dienoate <=> 4-Hydroxy-2-oxohexanoic acid. Reaction R05864. No gene is listed for this step.
13) 4-Hydroxy-2-oxohexanoic acid <=> Pyruvate + Propanal. Reaction R05298. No gene is listed for this step.
14) Propanal <=> Propanoyl-CoA. Reaction R09097. No gene is listed for this step.

## Tetrahydrofolate biosynthesis, GTP => THF (module M00126, complete in this genome)
1) GTP <=> Formamidopyrimidine nucleoside triphosphate. GTP + H2O <=> Formamidopyrimidine nucleoside triphosphate (R00428, EC 3.5.4.16). Catalysed by GTP cyclohydrolase IA: EGT29_10350, folE (EGT29_19515).
2) Formamidopyrimidine nucleoside triphosphate <=> 2,5-Diaminopyrimidine nucleoside triphosphate. Formamidopyrimidine nucleoside triphosphate + H2O <=> 2,5-Diaminopyrimidine nucleoside triphosphate + Formate (R05046, EC 3.5.4.16). Catalysed by GTP cyclohydrolase IA: EGT29_10350, folE.
3) 2,5-Diaminopyrimidine nucleoside triphosphate <=> 2,5-Diamino-6-(5'-triphosphoryl-3',4'-trihydroxy-2'-oxopentyl)-amino-4-oxopyrimidine (R05048, EC 3.5.4.16). Catalysed by GTP cyclohydrolase IA: EGT29_10350, folE.
4) 2,5-Diamino-6-(5'-triphosphoryl-3',4'-trihydroxy-2'-oxopentyl)-amino-4-oxopyrimidine <=> 7,8-Dihydroneopterin 3'-triphosphate. 7,8-Dihydroneopterin 3'-triphosphate + H2O <=> 2,5-Diamino-6-(5'-triphosphoryl-3',4'-trihydroxy-2'-oxopentyl)-amino-4-oxopyrimidine (R04639, EC 3.5.4.16). Catalysed by GTP cyclohydrolase IA: EGT29_10350, folE.
5) 7,8-Dihydroneopterin 3'-triphosphate <=> Dihydroneopterin phosphate. Reaction R04638. No gene is listed for this step.
6) Dihydroneopterin phosphate <=> 7,8-Dihydroneopterin. Reaction R04621. No gene is listed for this step.
  Alternative to steps 5-6: 7,8-Dihydroneopterin 3'-triphosphate <=> 7,8-Dihydroneopterin. 7,8-Dihydroneopterin 3'-triphosphate + 3 H2O <=> 7,8-Dihydroneopterin + 3 Orthophosphate (R04620, EC 3.1.3.1). Catalysed by alkaline phosphatase D: EGT29_20410.
7) 7,8-Dihydroneopterin <=> 6-(Hydroxymethyl)-7,8-dihydropterin. 7,8-Dihydroneopterin <=> Glycolaldehyde + 6-(Hydroxymethyl)-7,8-dihydropterin (R03504, EC 4.1.2.25). Catalysed by 7,8-dihydroneopterin aldolase/epimerase/oxygenase: folB (EGT29_25515).
8) 6-(Hydroxymethyl)-7,8-dihydropterin <=> 6-Hydroxymethyl-7,8-dihydropterin diphosphate. ATP + 6-(Hydroxymethyl)-7,8-dihydropterin <=> AMP + 6-Hydroxymethyl-7,8-dihydropterin diphosphate (R03503, EC 2.7.6.3). Catalysed by 2-amino-4-hydroxy-6-hydroxymethyldihydropteridine diphosphokinase: folK (EGT29_19835).
9) From the product of step 7: 6-(Hydroxymethyl)-7,8-dihydropterin <=> Dihydropteroate. 6-(Hydroxymethyl)-7,8-dihydropterin + 4-Aminobenzoate <=> Dihydropteroate + H2O (R03066, EC 2.5.1.15). Catalysed by dihydropteroate synthase: folP (EGT29_18970).
10) From the product of step 8: 6-Hydroxymethyl-7,8-dihydropterin diphosphate <=> Dihydropteroate. 6-Hydroxymethyl-7,8-dihydropterin diphosphate + 4-Aminobenzoate <=> Diphosphate + Dihydropteroate (R03067, EC 2.5.1.15). Catalysed by dihydropteroate synthase: folP.
11) Dihydropteroate <=> Dihydrofolate. ATP + Dihydropteroate + L-Glutamate <=> ADP + Orthophosphate + Dihydrofolate (R02237, EC 6.3.2.12, 6.3.2.17). Catalysed by dihydrofolate synthase / folylpolyglutamate synthase: EGT29_12240.
12) Dihydrofolate <=> Tetrahydrofolate. Tetrahydrofolate + NAD+ <=> Dihydrofolate + NADH + H+ (R00936, EC 1.5.1.3). Catalysed by dihydrofolate reductase: EGT29_05635. Alternatively: Tetrahydrofolate + NADP+ <=> Dihydrofolate + NADPH + H+ (R00939, EC 1.5.1.3). Catalysed by dihydrofolate reductase: EGT29_05635.

## De novo purine biosynthesis, PRPP + glutamine => IMP (module M00048, complete in this genome)
1) 5-Phospho-alpha-D-ribose 1-diphosphate + L-Glutamine <=> 5-Phosphoribosylamine. 5-Phosphoribosylamine + Diphosphate + L-Glutamate <=> L-Glutamine + 5-Phospho-alpha-D-ribose 1-diphosphate + H2O (R01072, EC 2.4.2.14). Catalysed by amidophosphoribosyltransferase: EGT29_12255.
2) 5-Phosphoribosylamine <=> 5'-Phosphoribosylglycinamide. ATP + 5-Phosphoribosylamine + Glycine <=> ADP + Orthophosphate + 5'-Phosphoribosylglycinamide (R04144, EC 6.3.4.13). Catalysed by phosphoribosylamine---glycine ligase: purD (EGT29_09065).
3) 5'-Phosphoribosylglycinamide <=> 5'-Phosphoribosyl-N-formylglycinamide. 10-Formyltetrahydrofolate + 5'-Phosphoribosylglycinamide <=> Tetrahydrofolate + 5'-Phosphoribosyl-N-formylglycinamide (R04325, EC 2.1.2.2). Catalysed by phosphoribosylglycinamide formyltransferase 1: EGT29_18100. Alternatively: Formate + ATP + 5'-Phosphoribosylglycinamide <=> ADP + Orthophosphate + 5'-Phosphoribosyl-N-formylglycinamide (R06974, EC 6.3.1.21). Catalysed by phosphoribosylglycinamide formyltransferase 2: EGT29_13965.
4) 5'-Phosphoribosyl-N-formylglycinamide <=> 2-(Formamido)-N1-(5'-phosphoribosyl)acetamidine. ATP + 5'-Phosphoribosyl-N-formylglycinamide + L-Glutamine + H2O <=> ADP + Orthophosphate + 2-(Formamido)-N1-(5'-phosphoribosyl)acetamidine + L-Glutamate (R04463, EC 6.3.5.3). Catalysed by phosphoribosylformylglycinamidine synthase: EGT29_15475.
5) 2-(Formamido)-N1-(5'-phosphoribosyl)acetamidine <=> Aminoimidazole ribotide. ATP + 2-(Formamido)-N1-(5'-phosphoribosyl)acetamidine <=> ADP + Orthophosphate + Aminoimidazole ribotide (R04208, EC 6.3.3.1). Catalysed by phosphoribosylformylglycinamidine cyclo-ligase: EGT29_19815.
6) Aminoimidazole ribotide <=> 5-Carboxyamino-1-(5-phospho-D-ribosyl)imidazole. ATP + Aminoimidazole ribotide + HCO3- <=> ADP + Orthophosphate + 5-Carboxyamino-1-(5-phospho-D-ribosyl)imidazole (R07404, EC 6.3.4.18). Catalysed by 5-(carboxyamino)imidazole ribonucleotide synthase: EGT29_21745.
7) 5-Carboxyamino-1-(5-phospho-D-ribosyl)imidazole <=> 1-(5-Phospho-D-ribosyl)-5-amino-4-imidazolecarboxylate (R07405, EC 5.4.99.18). Catalysed by 5-(carboxyamino)imidazole ribonucleotide mutase: purE (EGT29_21750).
8) 1-(5-Phospho-D-ribosyl)-5-amino-4-imidazolecarboxylate <=> 1-(5'-Phosphoribosyl)-5-amino-4-(N-succinocarboxamide)-imidazole. ATP + 1-(5-Phospho-D-ribosyl)-5-amino-4-imidazolecarboxylate + L-Aspartate <=> ADP + Orthophosphate + 1-(5'-Phosphoribosyl)-5-amino-4-(N-succinocarboxamide)-imidazole (R04591, EC 6.3.2.6). Catalysed by phosphoribosylaminoimidazole-succinocarboxamide synthase: EGT29_21820.
9) 1-(5'-Phosphoribosyl)-5-amino-4-(N-succinocarboxamide)-imidazole <=> 1-(5'-Phosphoribosyl)-5-amino-4-imidazolecarboxamide. 1-(5'-Phosphoribosyl)-5-amino-4-(N-succinocarboxamide)-imidazole <=> Fumarate + 1-(5'-Phosphoribosyl)-5-amino-4-imidazolecarboxamide (R04559, EC 4.3.2.2). Catalysed by adenylosuccinate lyase: EGT29_06605.
10) 1-(5'-Phosphoribosyl)-5-amino-4-imidazolecarboxamide <=> 1-(5'-Phosphoribosyl)-5-formamido-4-imidazolecarboxamide. 10-Formyltetrahydrofolate + 1-(5'-Phosphoribosyl)-5-amino-4-imidazolecarboxamide <=> Tetrahydrofolate + 1-(5'-Phosphoribosyl)-5-formamido-4-imidazolecarboxamide (R04560, EC 2.1.2.3). Catalysed by phosphoribosylaminoimidazolecarboxamide formyltransferase / IMP cyclohydrolase: purH (EGT29_20595).
11) 1-(5'-Phosphoribosyl)-5-formamido-4-imidazolecarboxamide <=> IMP. IMP + H2O <=> 1-(5'-Phosphoribosyl)-5-formamido-4-imidazolecarboxamide (R01127, EC 3.5.4.10). Catalysed by phosphoribosylaminoimidazolecarboxamide formyltransferase / IMP cyclohydrolase: purH.

## Citrate cycle (TCA cycle, Krebs cycle) (module M00009, complete in this genome)
1) Acetyl-CoA + Oxaloacetate <=> Citrate. Citrate + CoA <=> Acetyl-CoA + H2O + Oxaloacetate (R00351, EC 2.3.3.1, 2.3.3.5). Catalysed by citrate synthase: EGT29_00550, EGT29_04430, EGT29_08050, gltA (EGT29_12805), EGT29_13180, EGT29_16810; 2-methylcitrate synthase: EGT29_19655.
2) Citrate <=> Isocitrate. Citrate <=> cis-Aconitate + H2O (R01325, EC 4.2.1.3). Catalysed by aconitate hydratase 2 / 2-methylisocitrate dehydratase: acnB (EGT29_23740); aconitate hydratase A / 2-methylisocitrate dehydratase: acnA (EGT29_03630), acnA (EGT29_15060). Then: Isocitrate <=> cis-Aconitate + H2O (R01900, EC 4.2.1.3). Catalysed by aconitate hydratase 2 / 2-methylisocitrate dehydratase: acnB; aconitate hydratase A / 2-methylisocitrate dehydratase: acnA. Alternatively: Citrate <=> Isocitrate (R01324, EC 4.2.1.3). Catalysed by aconitate hydratase 2 / 2-methylisocitrate dehydratase: acnB; aconitate hydratase A / 2-methylisocitrate dehydratase: acnA.
3) Isocitrate <=> 2-Oxoglutarate. Isocitrate + NADP+ <=> Oxalosuccinate + NADPH + H+ (R01899, EC 1.1.1.42). Catalysed by isocitrate dehydrogenase: EGT29_00080, EGT29_17520, EGT29_25865. Then: Oxalosuccinate <=> 2-Oxoglutarate + CO2 (R00268, EC 1.1.1.42). Catalysed by isocitrate dehydrogenase: EGT29_00080, EGT29_17520, EGT29_25865. Alternatively: Isocitrate + NADP+ <=> 2-Oxoglutarate + CO2 + NADPH + H+ (R00267, EC 1.1.1.42). Catalysed by isocitrate dehydrogenase: EGT29_00080, EGT29_17520, EGT29_25865.
